Cardiolipin Biosynthesis CL(18:0/20:3(11Z,14Z,17Z)/16:0/16:1(9Z)) (SMP0651100)

Organism: Rattus norvegicus
Category: Metabolite Pathway / Metabolic
Propagated by homology from SMP0213193

Summary:
Cardiolipin (CL) is an important component of the inner mitochondrial membrane where it constitutes about 20% of the total lipid composition. It is essential for the optimal function of numerous enzymes that are involved in mitochondrial energy metabolism (Wikipedia). Cardiolipin biosynthesis occurs mainly in the mitochondria, but there also exists an alternative synthesis route for CDP-diacylglycerol that takes place in the endoplasmic reticulum. This second route may supplement this pathway. All membrane-localized enzymes are coloured dark green in the image. First, dihydroxyacetone phosphate (or glycerone phosphate) from glycolysis is used by the cytosolic enzyme glycerol-3-phosphate dehydrogenase [NAD(+)] to synthesize sn-glycerol 3-phosphate. Second, the mitochondrial outer membrane enzyme glycerol-3-phosphate acyltransferase esterifies an acyl-group to the sn-1 position of sn-glycerol 3-phosphate to form 1-acyl-sn-glycerol 3-phosphate (lysophosphatidic acid or LPA). Third, the enzyme 1-acyl-sn-glycerol-3-phosphate acyltransferase converts LPA into phosphatidic acid (PA or 1,2-diacyl-sn-glycerol 3-phosphate) by esterifying an acyl-group to the sn-2 position of the glycerol backbone. PA is then transferred to the inner mitochondrial membrane to continue cardiolipin synthesis. Fourth, magnesium-dependent phosphatidate cytidylyltransferase catalyzes the conversion of PA into CDP-diacylglycerol. Fifth, CDP-diacylglycerol--glycerol-3-phosphate 3-phosphatidyltransferase synthesizes phosphatidylglycerophosphate (PGP). Sixth, phosphatidylglycerophosphatase and protein-tyrosine phosphatase dephosphorylates PGP to form phosphatidylglycerol (PG). Last, cardiolipin synthase catalyzes the synthesis of cardiolipin by transferring a phosphatidyl group from a second CDP-diacylglycerol to PG. It requires a divalent metal cation cofactor.

References:
PMID 15057822, PMID 22673903, PMID 15489334, PMID 15632090